KBase model GCF_001578205.1: Starch and sucrose metabolism
Organism: Bacillus pumilus
5 reactions and 7 genes.
The model file names no subsystems; reactions are grouped by the subsystem or pathway that their identifiers have in BiGG, VMH, KEGG or MetaCyc, so a group may be only a fragment of its pathway.

reaction | equation | compartment | EC | gene rule | PMID
rxn00020_c0: cellobiose glucohydrolase | H2O + CELB => 2 beta-D-Glucose | cytosol | 3.2.1.21 | UP12_RS18605 and UP12_RS01385 and UP12_RS10765 and UP12_RS18140 | -
rxn00606_c0: alpha,alpha-Trehalose-6-phosphate phosphoglucohydrolase | H2O + Trehalose 6-phosphate <=> D-Glucose + D-glucose-6-phosphate | cytosol | 3.2.1.122, 3.2.1.93 | UP12_RS03965 | -
rxn00702_c0: CTP:alpha-D-glucose-1-phosphate cytidylyltransferase | CTP + Glucose-1-phosphate <=> PPi + CDP-glucose | cytosol | 2.7.7.33 | UP12_RS03720 | -
rxn00607_c0: Maltose-6'-phosphate 6-phosphoglucohydrolase | H2O + maltose-6-phosphate => D-Glucose + D-glucose-6-phosphate | cytosol | 3.2.1.122 | UP12_RS03655 | -
rxn00222_c0: cellobiose glucohydrolase | H2O + CELB => 2 D-Glucose | cytosol | 3.2.1.21, 3.2.1.74 | UP12_RS18140 and UP12_RS10765 and UP12_RS01385 and UP12_RS18605 | -